One subsystem of Gut microbiome atlas model msp_0014, a genome-scale metabolic model of Eisenbergiella tayi (metagenomic species pangenome msp_0014): 11 reactions.
The model file names no subsystems; reactions are grouped by the subsystem or pathway that their identifiers have in BiGG, VMH, KEGG or MetaCyc, so a group may be only a fragment of its pathway.

1. Acetyl-CoA:acetyl-CoA C-acetyltransferase, EC 2.3.1.16, 2.3.1.9
   CoA + Acetoacetyl-CoA -> 2 Acetyl-CoA  (cytosol)

2. Palmitoyl-CoA:oxygen 2-oxidoreductase, EC 1.3.3.6, 1.3.99.3, 1.3.99.13, 1.3.99.-
   FADH2 + (2E)-Hexadecenoyl-CoA -> FAD + Palmitoyl-CoA  (cytosol)

3. (S)-3-Hydroxybutanoyl-CoA hydro-lyase, EC 4.2.1.17
   (S)-3-Hydroxybutyryl-CoA <-> H2O + Crotonyl-CoA  (cytosol)

4. Butanoyl-CoA:oxygen 2-oxidoreductase, EC 1.3.3.6, 1.3.99.2, 1.3.99.3, 1.3.99.-
   Crotonyl-CoA + FADH2 -> FAD + Butyryl-CoA  (cytosol)

5. Octanoyl-CoA:oxygen 2-oxidoreductase, EC 1.3.3.6, 1.3.99.3, 1.3.99.13, 1.3.99.-
   FADH2 + (2E)-Octenoyl-CoA -> FAD + Octanoyl-CoA  (cytosol)

6. Lauroyl-CoA:(acceptor) 2,3-oxidoreductase, EC 1.3.3.6, 1.3.99.3, 1.3.99.13, 1.3.99.-
   FADH2 + (2E)-Dodecenoyl-CoA -> FAD + Lauroyl-CoA  (cytosol)

7. Tetradecanoyl-CoA:(acceptor) 2,3-oxidoreductase, EC 1.3.3.6, 1.3.99.3, 1.3.99.13, 1.3.99.-
   FADH2 + (2E)-Tetradecenoyl-CoA -> FAD + Myristoyl-CoA  (cytosol)

8. Hexanoyl-CoA:(acceptor) 2,3-oxidoreductase, EC 1.3.3.6, 1.3.99.2, 1.3.99.3, 1.3.99.13, 1.3.99.-
   FADH2 + (2E)-Hexenoyl-CoA -> FAD + Hexanoyl-CoA  (cytosol)

9. Decanoyl-CoA:(acceptor) 2,3-oxidoreductase, EC 1.3.3.6, 1.3.99.3, 1.3.99.13, 1.3.99.-
   FADH2 + (2E)-Decenoyl-CoA -> FAD + Decanoyl-CoA  (cytosol)

10. primary_alcohol:NAD+ oxidoreductase, EC 1.1.1.1, 1.1.1.71
   NADH + H+ + RCHO -> NAD + 1-Alcohol  (cytosol)

11. Rubredoxin:NAD+ oxidoreductase, EC 1.18.1.1, 1.18.1.4
   NAD + Reduced rubredoxin <-> NADH + H+ + Oxidized rubredoxin  (cytosol)

Subsystem: Fatty Acid Degradation